One subsystem of AGORA2 Streptococcus agalactiae BSU260, a genome-scale metabolic model of Streptococcus agalactiae BSU260, version 2.01: 14 reactions and 17 genes.

- ATP + NAD+ -> ADP + H+ + NADP+ in the cytosol. NAD Kinase (EC 2.7.1.23), encoded by SAG0100_RS117745.
- dTTP + NAD+ -> dTDP + H+ + NADP+ in the cytosol. NAD kinase (dTTP) (EC 2.7.1.23), encoded by SAG0100_RS117745.
- ATP + H+ + NMN -> NAD+ + Diphosphate in the cytosol. nicotinamide-nucleotide adenylyltransferase (EC 2.7.7.1, 2.7.7.18), encoded by SAG0100_RS113135.
- ADP + H+ + NMN -> ATP + N-Ribosylnicotinamide in the cytosol. NMN phosphatase (EC 3.1.3.2), encoded by SAG0100_RS113810.
- phosphate + N-Ribosylnicotinamide <-> H+ + Nicotinamide + alpha-D-Ribose 1-phosphate in the cytosol. Purine-Nucleoside Phosphorylase (EC 2.4.2.-, 2.4.2.1), encoded by (SAG0100_RS117305 or SAG0100_RS117315) or SAG0100_RS117305 or (WP_000173383.1 or deoD [WP_000022113.1]).
- H2O + Nicotinamide -> Nicotinate + Ammonium in the cytosol. nicotinamidase (EC 3.5.1.19), encoded by SAG0100_RS113195.
- H+ + Nicotinate + 5-Phospho-alpha-D-ribose 1-diphosphate -> Nicotinate D-ribonucleotide + Diphosphate in the cytosol. NAPRTase (EC 2.4.2.11), encoded by SAG0100_RS121075 or QOR44_RS01680 [WP_000276183.1].
- ATP + H+ + Nicotinate D-ribonucleotide -> Deamino-NAD+ + Diphosphate in the cytosol. Nicotinate-Nucleotide Adenylyltransferase (EC 2.7.7.1, 2.7.7.18), encoded by 1105231.3.1868_4.peg.
- ATP + Deamino-NAD+ + Ammonium -> AMP + H+ + NAD+ + Diphosphate in the cytosol. NAD synthase (nh3) (EC 6.3.1.5, 6.3.5.1), encoded by 1105231.3.222.peg.
- ATP + Deamino-NAD+ + L-glutamine + H2O -> AMP + L-glutamate + H+ + NAD+ + Diphosphate in the cytosol. NAD Synthase (Glutamine-Hydrolysing) (EC 6.3.5.1), encoded by WP_017646876.1.
- 5,6-Dimethylbenzimidazole + Nicotinate D-ribonucleotide -> N1-(5-Phospho-alpha-D-ribosyl)-5,6-dimethylbenzimidazole + H+ + Nicotinate in the cytosol. Nicotinate-nucleotide dimethylbenzimidazole phosphoribosyltransferase (EC 2.4.2.21), no gene assigned.
- H+ + Nicotinate + alpha-D-Ribose 1-phosphate <-> Nicotinate D-ribonucleoside + phosphate in the cytosol. nucleotide phosphatase (EC 2.4.2.1), encoded by (SAG0100_RS117305 or SAG0100_RS117315) or (deoD [WP_000022113.1] or WP_000173383.1).
- H2O + Nicotinate D-ribonucleotide -> Nicotinate D-ribonucleoside + phosphate in the cytosol. Nicotinate D-Ribonucleotide Phosphohydrolase (EC 3.1.3.-, 3.1.3.5), encoded by SAG0100_RS121920.
- Hydrogen peroxide + H+ + NADH -> 2 H2O + NAD+ in the cytosol. NADH peroxidase, encoded by (QOR44_RS01585 [WP_000137254.1] or SAG0100_RS113985 or SAG0100_RS120980) or (QOR44_RS01585 [WP_000137254.1] or SAG0100_RS120980 or SAG0100_RS113985).

Genes: SAG0100_RS117745, 1105231.3.222.peg, WP_017646876.1, SAG0100_RS121075, QOR44_RS01680, SAG0100_RS113135, SAG0100_RS113810, SAG0100_RS113195, 1105231.3.1868_4.peg, SAG0100_RS117305, SAG0100_RS117315, deoD, WP_000173383.1, QOR44_RS01585, SAG0100_RS113985, SAG0100_RS120980, SAG0100_RS121920

Subsystem: NAD metabolism